# Alanine, aspartate and glutamate metabolism - Alteromonas sp. RKMC-009
KEGG pathway alr00250
Organism: Alteromonas sp. RKMC-009 (Prokaryotes > Bacteria > other Gammaproteobacteria > Alteromonas)
The steps and any description are KEGG's general ones. This genome's genes are matched to them by orthology.
Class: Metabolism > Amino acid metabolism

GABA (gamma-Aminobutyrate) shunt (module M00027, partly present)
(1) L-Glutamate => 4-Aminobutanoate. L-Glutamate <=> 4-Aminobutanoate + CO2 (R00261, EC 4.1.1.15). Catalysed by glutamate decarboxylase: panP (DS731_02875).
(2) 4-Aminobutanoate <=> Succinate semialdehyde. Reaction R01648 or R10178. No gene is listed for this step.
(3) Succinate semialdehyde => Succinate. Succinate semialdehyde + NAD+ + H2O <=> Succinate + NADH + H+ (R00713, EC 1.2.1.16). Catalysed by succinate-semialdehyde dehydrogenase / glutarate-semialdehyde dehydrogenase: DS731_12905, DS731_20910. Alternatively: Succinate semialdehyde + NADP+ + H2O <=> Succinate + NADPH + H+ (R00714, EC 1.2.1.16, 1.2.1.79). Catalysed by succinate-semialdehyde dehydrogenase / glutarate-semialdehyde dehydrogenase: DS731_12905, DS731_20910.

Further reactions
- L-Glutamate <=> Ammonia + 2-Oxoglutarate. L-Glutamate + NAD+ + H2O <=> 2-Oxoglutarate + Ammonia + NADH + H+ (R00243, EC 1.4.1.2). Catalysed by glutamate dehydrogenase: DS731_10995.
- L-Glutamate <=> Ammonia + 2-Oxoglutarate. L-Glutamate + NADP+ + H2O <=> 2-Oxoglutarate + Ammonia + NADPH + H+ (R00248, EC 1.4.1.13, 1.4.1.4). Catalysed by glutamate dehydrogenase (NADP+): DS731_04955, DS731_08180; glutamate synthase (NADPH) large chain: gltB (DS731_16120); glutamate synthase (NADPH) small chain: DS731_16125.
- L-Glutamine + 2-Oxoglutarate => L-Glutamate. 2 L-Glutamate + NADP+ <=> L-Glutamine + 2-Oxoglutarate + NADPH + H+ (R00114, EC 1.4.1.13). Catalysed by glutamate synthase (NADPH) large chain: gltB; glutamate synthase (NADPH) small chain: DS731_16125.
- L-Glutamate => L-Glutamine. ATP + L-Glutamate + Ammonia <=> ADP + Orthophosphate + L-Glutamine (R00253, EC 6.3.1.2). Catalysed by glutamine synthetase: DS731_16255.
- L-Glutamine => Ammonia + L-Glutamate. L-Glutamine + H2O <=> L-Glutamate + Ammonia (R00256, EC 6.3.5.5). Catalysed by carbamoyl-phosphate synthase large subunit: carB (DS731_13335); carbamoyl-phosphate synthase small subunit: DS731_13340.
- L-Glutamine => Carbamoyl phosphate. 2 ATP + L-Glutamine + HCO3- + H2O <=> 2 ADP + Orthophosphate + L-Glutamate + Carbamoyl phosphate (R00575, EC 6.3.5.5). Catalysed by carbamoyl-phosphate synthase large subunit: carB; carbamoyl-phosphate synthase small subunit: DS731_13340.
- L-Glutamine => D-Glucosamine 6-phosphate. L-Glutamine + D-Fructose 6-phosphate <=> L-Glutamate + D-Glucosamine 6-phosphate (R00768, EC 2.6.1.16). Catalysed by glutamine---fructose-6-phosphate transaminase (isomerizing): DS731_01610, glmS (DS731_20320).
- L-Glutamine => 5-Phosphoribosylamine. 5-Phosphoribosylamine + Diphosphate + L-Glutamate <=> L-Glutamine + 5-Phospho-alpha-D-ribose 1-diphosphate + H2O (R01072, EC 2.4.2.14). Catalysed by amidophosphoribosyltransferase: purF (DS731_13565).
- (S)-1-Pyrroline-5-carboxylate <=> L-Glutamate. (S)-1-Pyrroline-5-carboxylate + NAD+ + 2 H2O <=> L-Glutamate + NADH + H+ (R00707, EC 1.2.1.88). Catalysed by RHH-type transcriptional regulator, proline utilization regulon repressor / proline dehydrogenase / delta 1-pyrroline-5-carboxylate dehydrogenase: putA (DS731_03415).
- (S)-1-Pyrroline-5-carboxylate <=> L-Glutamate. (S)-1-Pyrroline-5-carboxylate + NADP+ + 2 H2O <=> L-Glutamate + NADPH + H+ (R00708, EC 1.2.1.88). Catalysed by RHH-type transcriptional regulator, proline utilization regulon repressor / proline dehydrogenase / delta 1-pyrroline-5-carboxylate dehydrogenase: putA.
- L-Alanine <=> Pyruvate. L-Alanine + 2-Oxoglutarate <=> Pyruvate + L-Glutamate (R00258, EC 2.6.1.2). Catalysed by alanine-synthesizing transaminase: DS731_11800.
- Pyruvate => L-Alanine. L-Alanine + NAD+ + H2O <=> Pyruvate + Ammonia + NADH + H+ (R00396, EC 1.4.1.1). Catalysed by alanine dehydrogenase: ald (DS731_11370).
- L-Alanine => Pyruvate. L-Alanine + Glyoxylate <=> Pyruvate + Glycine (R00369, EC 2.6.1.44). Catalysed by alanine-glyoxylate transaminase / serine-glyoxylate transaminase / serine-pyruvate transaminase: DS731_10910.
- L-Aspartate <=> Oxaloacetate. L-Aspartate + 2-Oxoglutarate <=> Oxaloacetate + L-Glutamate (R00355, EC 2.6.1.1). Catalysed by aspartate aminotransferase: DS731_11670.
- L-Aspartate => Oxaloacetate. L-Aspartate + H2O + Oxygen <=> Oxaloacetate + Ammonia + Hydrogen peroxide (R00357, EC 1.4.3.16). Catalysed by L-aspartate oxidase: nadB (DS731_14265).
- L-Asparagine => L-Aspartate. L-Asparagine + H2O <=> L-Aspartate + Ammonia (R00485, EC 3.5.1.1). Catalysed by L-asparaginase: ansA (DS731_09670); L-asparaginase / beta-aspartyl-peptidase: DS731_12120.
- L-Aspartate <=> D-Aspartate (R00491, EC 5.1.1.13). Catalysed by aspartate racemase: DS731_04650.
- L-Aspartate <=> L-Asparagine. ATP + L-Aspartate + L-Glutamine + H2O <=> AMP + Diphosphate + L-Asparagine + L-Glutamate (R00578, EC 6.3.5.4). Catalysed by asparagine synthase (glutamine-hydrolysing): DS731_07595, DS731_04610.
- L-Aspartate => N6-(1,2-Dicarboxyethyl)-AMP. GTP + IMP + L-Aspartate <=> GDP + Orthophosphate + N6-(1,2-Dicarboxyethyl)-AMP (R01135, EC 6.3.4.4). Catalysed by adenylosuccinate synthase: DS731_18430.
- N6-(1,2-Dicarboxyethyl)-AMP => Fumarate. N6-(1,2-Dicarboxyethyl)-AMP <=> Fumarate + AMP (R01083, EC 4.3.2.2). Catalysed by adenylosuccinate lyase: purB (DS731_09465).
- L-Aspartate => N-Carbamoyl-L-aspartate. Carbamoyl phosphate + L-Aspartate <=> Orthophosphate + N-Carbamoyl-L-aspartate (R01397, EC 2.1.3.2). Catalysed by aspartate carbamoyltransferase catalytic subunit: DS731_19040.
- L-Aspartate => N-(L-Arginino)succinate. ATP + L-Citrulline + L-Aspartate <=> AMP + Diphosphate + N-(L-Arginino)succinate (R01954, EC 6.3.4.5). Catalysed by argininosuccinate synthase: DS731_18725.
